AGORA2 Propionibacterium avidum 44067: Glycerophospholipid metabolism (part 1 of 2)
Organism: Propionibacterium avidum 44067
131 reactions and 23 genes.
Reactions are grouped by the subsystem they have in other AGORA2 strains.

- 1-acyl-sn-glycerol 3-phosphate(2-) + Dodecanoyl-ACP (n-C12:0ACP) -> acyl carrier protein + 1,2-didodecanoyl-sn-glycerol 3-phosphate in the cytoplasm. 1-tetradecanoyl-sn-glycerol 3-phosphate O-acyltransferase (n-C12:0) (EC 2.3.1.51), encoded by g.30858.CDS.305 or g.30858.CDS.1307 or g.30858.CDS.2179 or g.30858.CDS.393. MetaNetX MNXR68311.
- 2-methylbutanoyl-CoA(4-) + acyl carrier protein <-> 2-methylbutanoyl-ACP,2-methylbutyryl-ACP + CoA in the cytoplasm. 2-methylbutanoyl-CoA[acyl-carrier-protein] transferase (EC 2.3.1.180), encoded by g.30858.CDS.1183. MetaNetX MNXR53357.
- 14-methyl-hexa-decanoyl-ACP + CoA <-> acyl carrier protein + fa12coa,Anteiso-C17:0 CoA Anteisoheptadecanoyl-CoA in the cytoplasm. 14-methyl-hexa-decanoyl-ACP[acyl-carrier-protein] transferase (EC 2.3.1.180), encoded by g.30858.CDS.1183. MetaNetX MNXR53361.
- 12-methyl-tetra-decanoyl-ACP + CoA <-> acyl carrier protein + fa4coa,Anteiso-C15:0 CoA Anteisopentadecanoyl-CoA in the cytoplasm. 12-methyl-tetra-decanoyl-ACP[acyl-carrier-protein] transferase (EC 2.3.1.180), encoded by g.30858.CDS.1183. MetaNetX MNXR53360.
- acyl carrier protein + isobutyryl-CoA(4-) <-> 2-methylpropionyl-ACP,isobutyryl-ACP + CoA in the cytoplasm. 2-methylpropionyl-CoA[acyl-carrier-protein] transferase (EC 2.3.1.180), encoded by g.30858.CDS.1183. MetaNetX MNXR53359.
- 14-methyl-pentadecanoyl-ACP + CoA <-> acyl carrier protein + fa6coa,Iso-C16:0 CoA Isohexadecanoyl-CoA in the cytoplasm. 14-methyl-pentadecanoyl-ACP[acyl-carrier-protein] transferase (EC 2.3.1.180), encoded by g.30858.CDS.1183. MetaNetX MNXR53365.
- 15-methyl-hexa-decanoyl-ACP + CoA <-> acyl carrier protein + fa11coa, Iso-C17:0 CoA Isoheptadecanoyl-CoA in the cytoplasm. 15-methyl-hexa-decanoyl-ACP[acyl-carrier-protein] transferase (EC 2.3.1.180), encoded by g.30858.CDS.1183. MetaNetX MNXR53363.
- 13-methyl-tetra-decanoyl-ACP + CoA <-> acyl carrier protein + fa3coa,Iso-C15:0 CoA Isopentadecanoyl-CoA in the cytoplasm. 13-methyl-tetra-decanoyl-ACP[acyl-carrier-protein] transferase (EC 2.3.1.180), encoded by g.30858.CDS.1183. MetaNetX MNXR53362.
- 12-methyl-tridecanoyl-ACP + CoA <-> acyl carrier protein + fa1coa,Iso-C14:0 CoA Isotetradecanoyl-CoA in the cytoplasm. 12-methyl-tridecanoyl-ACP[acyl-carrier-protein] transferase (EC 2.3.1.180), encoded by g.30858.CDS.1183. MetaNetX MNXR53364.
- acyl carrier protein + Isovaleryl-CoA <-> 3-methylbutanoyl-ACP,isovaleryl-ACP + CoA in the cytoplasm. 3-methylbutanoyl-CoA[acyl-carrier-protein] transferase (EC 2.3.1.180), encoded by g.30858.CDS.1183. MetaNetX MNXR53358.
- CoA + Palmitoyl-ACP (n-C16:0ACP) <-> acyl carrier protein + Palmitoyl-CoA (n-C16:0CoA) in the cytoplasm. hexadecanoyl-ACP[acyl-carrier-protein] transferase (EC 2.3.1.180), encoded by g.30858.CDS.1183. MetaNetX MNXR78083.
- CoA + Octadecanoyl-ACP (n-C18:0ACP) <-> acyl carrier protein + Stearoyl-CoA (n-C18:0CoA) in the cytoplasm. stearyl-ACP[acyl-carrier-protein] transferase (EC 2.3.1.180), encoded by g.30858.CDS.1183. MetaNetX MNXR53368.
- CoA + Myristoyl-ACP (n-C14:0ACP) <-> acyl carrier protein + Tetradecanoyl-CoA (n-C14:0CoA) in the cytoplasm. tetradecanoyl-ACP[acyl-carrier-protein] transferase (EC 2.3.1.180), encoded by g.30858.CDS.1183. MetaNetX MNXR53366.
- 1-tetradecanoyl-sn-glycerol 3-phosphate + Tetradecanoyl-CoA (n-C14:0CoA) -> CoA + 1,2-ditetradecanoyl-sn-glycerol 3-phosphate in the cytoplasm. myristoyl-1-acylglycerol-3-phosphate O-acyltransferase (EC 2.3.1.51), encoded by g.30858.CDS.2179 or g.30858.CDS.305 or g.30858.CDS.1307 or g.30858.CDS.393. MetaNetX MNXR94333.
- CTP + H+ + 1,2-ditetradecanoyl-sn-glycerol 3-phosphate -> CDP-1,2-ditetradecanoylglycerol + Diphosphate in the cytoplasm. CDP-diacylglycerol synthetase (n-C14:0) (EC 2.7.7.41), encoded by g.30858.CDS.7. MetaNetX MNXR82152.
- CDP-1,2-ditetradecanoylglycerol + Glycerol 3-phosphate -> CMP + H+ + Phosphatidylglycerophosphate (ditetradecanoyl, n-C14:0) in the cytoplasm. Phosphatidylglycerol synthase (n-C14:0) (EC 2.7.8.5), encoded by g.30858.CDS.1200 or g.30858.CDS.1682 or g.30858.CDS.1078. MetaNetX MNXR69693.
- 1-octadecanoyl-sn-glycerol 3-phosphate + Stearoyl-CoA (n-C18:0CoA) -> CoA + 1,2-dioctadecanoyl-sn-glycerol 3-phosphate in the cytoplasm. stearoyl-1-acylglycerol-3-phosphate O-acyltransferase (EC 2.3.1.51), encoded by g.30858.CDS.393 or g.30858.CDS.2179 or g.30858.CDS.1307 or g.30858.CDS.305. MetaNetX MNXR94334.
- CTP + H+ + 1,2-dioctadecanoyl-sn-glycerol 3-phosphate -> CDP-1,2-dioctadecanoylglycerol + Diphosphate in the cytoplasm. CDP-diacylglycerol synthetase (n-C18:0) (EC 2.7.7.41), encoded by g.30858.CDS.7. MetaNetX MNXR82154.
- CDP-1,2-dioctadecanoylglycerol + Glycerol 3-phosphate -> CMP + H+ + Phosphatidylglycerophosphate (dioctadecanoyl, n-C18:0) in the cytoplasm. Phosphatidylglycerol synthase (n-C18:0) (EC 2.7.8.5), encoded by g.30858.CDS.1078 or g.30858.CDS.1200 or g.30858.CDS.1682. MetaNetX MNXR69698.
- H2O + Phosphatidylglycerophosphate (dioctadecanoyl, n-C18:0) -> Phosphatidylglycerol (dioctadecanoyl, n-C18:0) + phosphate in the cytoplasm. phosphatidylglycerol phosphate phosphatase (n-C18:0) (EC 3.1.3.27), no gene assigned. MetaNetX MNXR69686.
- 2 Phosphatidylglycerol (dioctadecanoyl, n-C18:0) <-> cardiolipin (tetraoctadecanoyl, n-C18:0) + Glycerol in the cytoplasm. stearoyl-cardiolipin synthase (EC 2.7.8.-), encoded by g.30858.CDS.895. MetaNetX MNXR80555.
- 2 Phosphatidylglycerol (ditetradecanoyl, n-C14:0) <-> cardiolipin (tetratetradecanoyl, n-C14:0) + Glycerol in the cytoplasm. myristoyl-cardiolipin synthase (EC 2.7.8.-), encoded by g.30858.CDS.895. MetaNetX MNXR94338.
- 2 Phosphatidylglycerol (dihexadecanoyl, n-C16:0) <-> cardiolipin (tetrahexadecanoyl, n-C16:0) + Glycerol in the cytoplasm. palmitoyl-cardiolipin synthase (EC 2.7.8.-), encoded by g.30858.CDS.895. MetaNetX MNXR80553.
- 2 Phosphatidylglycerol (12-methyl-tetradecanoyl, anteiso-C15) <-> cardiolipin (12-methyl-tetradecanoyl, anteiso-C15) + Glycerol in the cytoplasm. anteisopentadecanoyl-cardiolipin synthase (EC 2.7.8.-), encoded by g.30858.CDS.895. MetaNetX MNXR80560.
- 2 Phosphatidylglycerol (14-methyl-hexadecanoyl, anteiso-C17) <-> cardiolipin (14-methyl-hexadecanoyl, anteiso-C17) + Glycerol in the cytoplasm. anteisoheptadecanoyl-cardiolipin synthase (EC 2.7.8.-), encoded by g.30858.CDS.895. MetaNetX MNXR80557.
- 2 Phosphatidylglycerol (12-methyltridecanoyl, iso-C14) <-> cardiolipin (12-methyl-tridecanoyl, iso-C14) + Glycerol in the cytoplasm. isotetradecanoyl-cardiolipin synthase (EC 2.7.8.-), encoded by g.30858.CDS.895. MetaNetX MNXR80558.
- 2 Phosphatidylglycerol (13-methyltetradecanoyl, iso-C15) <-> cardiolipin (13-methyl-tetradecanoyl, iso-C15) + Glycerol in the cytoplasm. isopentadecanoyl-cardiolipin synthase (EC 2.7.8.-), encoded by g.30858.CDS.895. MetaNetX MNXR80559.
- 2 Phosphatidylglycerol (14-methylpentadecanoyl, iso-C16) <-> cardiolipin (14-methyl-pentadecanoyl, iso-C16) + Glycerol in the cytoplasm. isohexadecanoyl-cardiolipin synthase (EC 2.7.8.-), encoded by g.30858.CDS.895. MetaNetX MNXR80561.
- 2 Phosphatidylglycerol (15-methyl-hexadecanoyl, iso-C17) <-> cardiolipin (15-methyl-hexadecanoyl, iso-C17) + Glycerol in the cytoplasm. isoheptadecanoyl-cardiolipin synthase (EC 2.7.8.-), encoded by g.30858.CDS.895. MetaNetX MNXR80556.
- ATP + Glycerol -> ADP + Glycerol 3-phosphate + H+ in the cytoplasm. Glycerol Kinase (EC 2.7.1.30), encoded by g.30858.CDS.2130. Rhea 21647; KEGG R00847; MetaNetX MNXR100348.
- Glycerol 3-phosphate + Octadecanoyl-ACP (n-C18:0ACP) -> 1-octadecanoyl-sn-glycerol 3-phosphate + acyl carrier protein in the cytoplasm. glycerol-3-phosphate acyltransferase (C18:0) (EC 2.3.1.15), no gene assigned. MetaNetX MNXR82926.
- 1-octadecanoyl-sn-glycerol 3-phosphate + Octadecanoyl-ACP (n-C18:0ACP) -> acyl carrier protein + 1,2-dioctadecanoyl-sn-glycerol 3-phosphate in the cytoplasm. 1-octadecanoyl-sn-glycerol 3-phosphate O-acyltransferase (n-C18:0) (EC 2.3.1.51), encoded by g.30858.CDS.1307 or g.30858.CDS.305 or g.30858.CDS.2179 or g.30858.CDS.393. MetaNetX MNXR81586.
- 1-octadecanoyl-sn-glycerol 3-phosphate + H2O -> Glycerol 3-phosphate + H+ + octadecanoate (n-C18:0) in the cytoplasm. Lysophospholipase L1 (2-acylglycerophosphotidate, n-C18:0) (EC 3.1.1.5), encoded by g.30858.CDS.1523 or g.30858.CDS.990 or g.30858.CDS.1762 or g.30858.CDS.113 or g.30858.CDS.349. MetaNetX MNXR69336.
- fa12coa,Anteiso-C17:0 CoA Anteisoheptadecanoyl-CoA + Glycerol 3-phosphate -> 1-anteisoheptadecanoyl-sn-glycerol 3-phosphate (14-methyl-hexadecanoyl, anteiso-C17) + CoA in the cytoplasm. anteisoheptadecanoyl-glycerol-3-phosphate O-acyltransferase (EC 2.3.1.15), no gene assigned. MetaNetX MNXR28663.
- 1-anteisoheptadecanoyl-sn-glycerol 3-phosphate (14-methyl-hexadecanoyl, anteiso-C17) + fa12coa,Anteiso-C17:0 CoA Anteisoheptadecanoyl-CoA -> CoA + 1,2-dianteisoheptadecanoyl-sn-glycerol 3-phosphate (14-methyl-hexadecanoyl, anteiso-C17) in the cytoplasm. anteisoheptadecanoyl-1-acylglycerol-3-phosphate O-acyltransferase (EC 2.3.1.51), encoded by g.30858.CDS.393 or g.30858.CDS.2179 or g.30858.CDS.305 or g.30858.CDS.1307. MetaNetX MNXR28671.
- CTP + H+ + 1,2-dianteisoheptadecanoyl-sn-glycerol 3-phosphate (14-methyl-hexadecanoyl, anteiso-C17) -> CDP-1,2-dianteisoheptadecanoylglycerol (14-methyl-hexadecanoyl, anteiso-C17) + Diphosphate in the cytoplasm. anteisoheptadecanoyl-phosphatidate cytidylyltransferase (EC 2.7.7.41), encoded by g.30858.CDS.7. MetaNetX MNXR80502.
- CDP-1,2-dianteisoheptadecanoylglycerol (14-methyl-hexadecanoyl, anteiso-C17) + Glycerol 3-phosphate -> CMP + H+ + Phosphatidylglycerophosphate (14-methyl-hexadecanoyl, anteiso-C17) in the cytoplasm. anteisoheptadecanoyl-CDPdiacylglycerolsn-glycerol-3-phosphate 3-phosphatidyltransferase (EC 2.7.8.5), encoded by g.30858.CDS.1078 or g.30858.CDS.1682 or g.30858.CDS.1200. MetaNetX MNXR28717.
- H2O + Phosphatidylglycerophosphate (14-methyl-hexadecanoyl, anteiso-C17) -> Phosphatidylglycerol (14-methyl-hexadecanoyl, anteiso-C17) + phosphate in the cytoplasm. anteisoheptadecanoyl-Phosphatidylglycerophosphate phosphohydrolase (EC 3.1.3.27), no gene assigned. MetaNetX MNXR28723.
- CDP-1,2-dianteisoheptadecanoylglycerol (14-methyl-hexadecanoyl, anteiso-C17) + L-serine -> CMP + H+ + Phosphatidylserine (14-methyl-hexadecanoyl, anteiso-C17) in the cytoplasm. anteisoheptadecanoyl-CDPdiacylglycerol-serine O-phosphatidyltransferase (EC 2.7.8.8), no gene assigned. MetaNetX MNXR28684.
- H+ + Phosphatidylserine (14-methyl-hexadecanoyl, anteiso-C17) -> CO2 + Phosphatidylethanolamine (14-methyl-hexadecanoyl, anteiso-C17) in the cytoplasm. anteisoheptadecanoyl-phosphatidylserine decarboxylase (EC 4.1.1.65), no gene assigned. MetaNetX MNXR28690.
- Glycerol 3-phosphate + fa11coa, Iso-C17:0 CoA Isoheptadecanoyl-CoA -> 1-isoheptadecanoyl-sn-glycerol 3-phosphate (15-methyl-hexadecanoyl, iso-C17) + CoA in the cytoplasm. isoheptadecanoyl-glycerol-3-phosphate O-acyltransferase (EC 2.3.1.15), no gene assigned. MetaNetX MNXR28662.
- 1-isoheptadecanoyl-sn-glycerol 3-phosphate (15-methyl-hexadecanoyl, iso-C17) + fa11coa, Iso-C17:0 CoA Isoheptadecanoyl-CoA -> CoA + 1,2-diisoheptadecanoyl-sn-glycerol 3-phosphate (15-methyl-hexadecanoyl, iso-C17) in the cytoplasm. isoheptadecanoyl-1-acylglycerol-3-phosphate O-acyltransferase (EC 2.3.1.51), encoded by g.30858.CDS.2179 or g.30858.CDS.305 or g.30858.CDS.1307 or g.30858.CDS.393. MetaNetX MNXR28672.
- CTP + H+ + 1,2-diisoheptadecanoyl-sn-glycerol 3-phosphate (15-methyl-hexadecanoyl, iso-C17) -> CDP-1,2-diisoheptadecanoylglycerol (15-methyl-hexadecanoyl, iso-C17) + Diphosphate in the cytoplasm. isoheptadecanoyl-phosphatidate cytidylyltransferase (EC 2.7.7.41), encoded by g.30858.CDS.7. MetaNetX MNXR80501.
- CDP-1,2-diisoheptadecanoylglycerol (15-methyl-hexadecanoyl, iso-C17) + Glycerol 3-phosphate -> CMP + H+ + Phosphatidylglycerophosphate (15-methyl-hexadecanoyl, iso-C17) in the cytoplasm. isoheptadecanoyl-CDPdiacylglycerolsn-glycerol-3-phosphate 3-phosphatidyltransferase (EC 2.7.8.5), encoded by g.30858.CDS.1200 or g.30858.CDS.1682 or g.30858.CDS.1078. MetaNetX MNXR28716.
- H2O + Phosphatidylglycerophosphate (15-methyl-hexadecanoyl, iso-C17) -> Phosphatidylglycerol (15-methyl-hexadecanoyl, iso-C17) + phosphate in the cytoplasm. isoheptadecanoyl-Phosphatidylglycerophosphate phosphohydrolase (EC 3.1.3.27), no gene assigned. MetaNetX MNXR28722.
- CDP-1,2-diisoheptadecanoylglycerol (15-methyl-hexadecanoyl, iso-C17) + L-serine -> CMP + H+ + Phosphatidylserine (15-methyl-hexadecanoyl, iso-C17) in the cytoplasm. isoheptadecanoyl-CDPdiacylglycerol-serine O-phosphatidyltransferase (EC 2.7.8.8), no gene assigned. MetaNetX MNXR28683.
- H+ + Phosphatidylserine (15-methyl-hexadecanoyl, iso-C17) -> CO2 + Phosphatidylethanolamine (15-methyl-hexadecanoyl, iso-C17) in the cytoplasm. isoheptadecanoyl-phosphatidylserine decarboxylase (EC 4.1.1.65), no gene assigned. MetaNetX MNXR28689.
- CTP + Glycerol 3-phosphate + H+ -> CDPglycerol + Diphosphate in the cytoplasm. glycerol-3-phosphate cytidylyltransferase (EC 2.7.7.39), no gene assigned. MetaNetX MNXR99874.
- Glycerol 3-phosphate + NAD+ <-> Dihydroxyacetone phosphate + H+ + NADH in the cytoplasm. Glycerol-3-Phosphate Dehydrogenase (NAD) (EC 1.1.1.94), encoded by g.30858.CDS.2347 or g.30858.CDS.2347. MetaNetX MNXR2438.
- Glycerol 3-phosphate + NADP+ -> Dihydroxyacetone phosphate + H+ + NADPH in the cytoplasm. glycerol-3-phosphate dehydrogenase (NADP) (EC 1.1.1.94), encoded by g.30858.CDS.2347 or g.30858.CDS.2347. Rhea 11099; KEGG R00844; MetaNetX MNXR99877.
- Glycerol 3-phosphate + Ubiquinone-8 -> Dihydroxyacetone phosphate + Ubiquinol-8 in the cytoplasm. glycerol-3-phosphate dehydrogenase (ubiquinone-8) (EC 1.1.99.5), encoded by g.30858.CDS.2264 and g.30858.CDS.2305. MetaNetX MNXR69074.
- Glycerol 3-phosphate + Menaquinone 8 -> Dihydroxyacetone phosphate + Menaquinol 8 in the cytoplasm. glycerol-3-phosphate dehydrogenase (menaquinone-8) (EC 1.1.99.5), encoded by g.30858.CDS.2264 and g.30858.CDS.2305. MetaNetX MNXR26706.
- 2-Demethylmenaquinone 8 + Glycerol 3-phosphate -> 2-Demethylmenaquinol 8 + Dihydroxyacetone phosphate in the cytoplasm. glycerol-3-phosphate dehydrogenase (demethylmenaquinone-8) (EC 1.1.99.5), encoded by g.30858.CDS.2305 and g.30858.CDS.2264. MetaNetX MNXR69075.
- FAD + Glycerol 3-phosphate -> Dihydroxyacetone phosphate + FADH2 in the cytoplasm. glycerol 3 phosphate dehydrogenase FAD irreversible, encoded by g.30858.CDS.2264 or g.30858.CDS.2305.
- CDP-1,2-didodecanoylglycerol + Glycerol 3-phosphate -> CMP + H+ + Phosphatidylglycerophosphate (didodecanoyl, n-C12:0) in the cytoplasm. Phosphatidylglycerol synthase (n-C12:0) (EC 2.7.8.5), encoded by g.30858.CDS.1078 or g.30858.CDS.1200 or g.30858.CDS.1682. MetaNetX MNXR69692.
- CDP-1,2-ditetradec-7-enoylglycerol + Glycerol 3-phosphate -> CMP + H+ + Phosphatidylglycerophosphate (ditetradec-7-enoyl, n-C14:1) in the cytoplasm. Phosphatidylglycerol synthase (n-C14:1) (EC 2.7.8.5), encoded by g.30858.CDS.1682 or g.30858.CDS.1200 or g.30858.CDS.1078. MetaNetX MNXR69694.
- CDP-1,2-dihexadecanoylglycerol + Glycerol 3-phosphate -> CMP + H+ + Phosphatidylglycerophosphate (dihexadecanoyl, n-C16:0) in the cytoplasm. Phosphatidylglycerol synthase (n-C16:0) (EC 2.7.8.5), encoded by g.30858.CDS.1682 or g.30858.CDS.1200 or g.30858.CDS.1078. MetaNetX MNXR69695.
- CDP-1,2-dihexadec-9-enoylglycerol + Glycerol 3-phosphate -> CMP + H+ + Phosphatidylglycerophosphate (dihexadec-9-enoyl, n-C16:1) in the cytoplasm. Phosphatidylglycerol synthase (n-C16:1) (EC 2.7.8.5), encoded by g.30858.CDS.1078 or g.30858.CDS.1200 or g.30858.CDS.1682. MetaNetX MNXR69697.
- CDP-1,2-dioctadec-11-enoylglycerol + Glycerol 3-phosphate -> CMP + H+ + Phosphatidylglycerophosphate (dioctadec-11-enoyl, n-C18:1) in the cytoplasm. Phosphatidylglycerol synthase (n-C18:1) (EC 2.7.8.5), encoded by g.30858.CDS.1078 or g.30858.CDS.1200 or g.30858.CDS.1682. MetaNetX MNXR69699.
- CDP-1,2-dianteisopentadecanoylglycerol (12-methyl-tetradecanoyl, anteiso-C15) + Glycerol 3-phosphate -> CMP + H+ + Phosphatidylglycerophosphate (12-methyl-tetradecanoyl, anteiso-C15) in the cytoplasm. anteisopentadecanoyl-CDPdiacylglycerolsn-glycerol-3-phosphate 3-phosphatidyltransferase (EC 2.7.8.5), encoded by g.30858.CDS.1682 or g.30858.CDS.1200 or g.30858.CDS.1078. MetaNetX MNXR28720.
- CDP-1,2-diisotetradecanoylglycerol (12-methyl-tridecanoyl, iso-C14) + Glycerol 3-phosphate -> CMP + H+ + Phosphatidylglycerophosphate (12-methyltridecanoyl, iso-C14) in the cytoplasm. isotetradecanoyl-CDPdiacylglycerolsn-glycerol-3-phosphate 3-phosphatidyltransferase (EC 2.7.8.5), encoded by g.30858.CDS.1200 or g.30858.CDS.1682 or g.30858.CDS.1078. MetaNetX MNXR28718.
- CDP-1,2-diisopentadecanoylglycerol (13-methyl-tetradecanoyl, iso-C15) + Glycerol 3-phosphate -> CMP + H+ + Phosphatidylglycerophosphate (13-methyltetradecanoyl, iso-C15) in the cytoplasm. isopentadecanoyl-CDPdiacylglycerolsn-glycerol-3-phosphate 3-phosphatidyltransferase (EC 2.7.8.5), encoded by g.30858.CDS.1682 or g.30858.CDS.1200 or g.30858.CDS.1078. MetaNetX MNXR28719.
- CDP-1,2-diisohexadecanoylglycerol (14-methyl-pentadecanoyl, iso-C16) + Glycerol 3-phosphate -> CMP + H+ + Phosphatidylglycerophosphate (14-methylpentadecanoyl, iso-C16) in the cytoplasm. isohexadecanoyl-CDPdiacylglycerolsn-glycerol-3-phosphate 3-phosphatidyltransferase (EC 2.7.8.5), encoded by g.30858.CDS.1078 or g.30858.CDS.1200 or g.30858.CDS.1682. MetaNetX MNXR28721.
- CDP-1,2-dioctadecanoylglycerol + L-serine -> CMP + H+ + phosphatidylserine (dioctadecanoyl, n-C18:0) in the cytoplasm. Phosphatidylserine syntase (n-C18:0) (EC 2.7.8.8), no gene assigned. MetaNetX MNXR69817.
- H+ + phosphatidylserine (dioctadecanoyl, n-C18:0) -> CO2 + phosphatidylethanolamine (dioctadecanoyl, n-C18:0) in the cytoplasm. Phosphatidylserine decarboxylase (n-C18:0) (EC 4.1.1.65), no gene assigned. MetaNetX MNXR69806.
- 1-hexadecanoyl-sn-glycerol 3-phosphate + Palmitoyl-CoA (n-C16:0CoA) -> CoA + 1,2-dihexadecanoyl-sn-glycerol 3-phosphate in the cytoplasm. palmitoyl-1-acylglycerol-3-phosphate O-acyltransferase (EC 2.3.1.51), encoded by g.30858.CDS.305 or g.30858.CDS.1307 or g.30858.CDS.2179 or g.30858.CDS.393. MetaNetX MNXR94332.
- CTP + H+ + 1,2-dihexadecanoyl-sn-glycerol 3-phosphate -> CDP-1,2-dihexadecanoylglycerol + Diphosphate in the cytoplasm. CDP-diacylglycerol synthetase (n-C16:0) (EC 2.7.7.41), encoded by g.30858.CDS.7. MetaNetX MNXR82153.
- 1-isotetradecanoyl-sn-glycerol 3-phosphate (12-methyl-tridecanoyl, iso-C14) + fa1coa,Iso-C14:0 CoA Isotetradecanoyl-CoA -> CoA + H+ + 1,2-diisotetradecanoyl-sn-glycerol 3-phosphate (12-methyl-tridecanoyl, iso-C14) in the cytoplasm. isotetradecanoyl-1-acylglycerol-3-phosphate O-acyltransferase (EC 2.3.1.51), encoded by g.30858.CDS.2179 or g.30858.CDS.305 or g.30858.CDS.1307 or g.30858.CDS.393. MetaNetX MNXR28673.
- CTP + H+ + 1,2-diisotetradecanoyl-sn-glycerol 3-phosphate (12-methyl-tridecanoyl, iso-C14) -> CDP-1,2-diisotetradecanoylglycerol (12-methyl-tridecanoyl, iso-C14) + Diphosphate in the cytoplasm. isotetradecanoyl-phosphatidate cytidylyltransferase (EC 2.7.7.41), encoded by g.30858.CDS.7. MetaNetX MNXR80503.
- 1-isopentadecanoyl-sn-glycerol 3-phosphate (13-methyl-tetradecanoyl, iso-C15) + fa3coa,Iso-C15:0 CoA Isopentadecanoyl-CoA -> CoA + H+ + 1,2-diisopentadecanoyl-sn-glycerol 3-phosphate (13-methyl-tetradecanoyl, iso-C15) in the cytoplasm. isopentadecanoyl-1-acylglycerol-3-phosphate O-acyltransferase (EC 2.3.1.51), encoded by g.30858.CDS.2179 or g.30858.CDS.305 or g.30858.CDS.1307 or g.30858.CDS.393. MetaNetX MNXR28674.